Pantothenate and CoA biosynthesis in Dehalococcoides mccartyi CG5
Subsystem of KBase model GCF_000830885.1, a genome-scale metabolic model of Dehalococcoides mccartyi CG5. It holds 11 reactions and 9 genes.
The model file names no subsystems; reactions are grouped by the subsystem or pathway that their identifiers have in BiGG, VMH, KEGG or MetaCyc, so a group may be only a fragment of its pathway.

- CoA + apo-ACP ⇌ Adenosine 3-5-bisphosphate + ACP in the cytosol. CoA:apo-[acyl-carrier-protein] pantetheinephosphotransferase (EC 2.7.8.-, 2.7.8.7), encoded by X794_RS01590. KEGG R01625.
- ATP + PAN ⇌ ADP + H+ + 4-phosphopantothenate in the cytosol. ATP:pantothenate 4'-phosphotransferase (EC 2.7.1.33), encoded by X794_RS01510. KEGG R03018.
- CTP + L-Cysteine + 4-phosphopantothenate → PPi + CMP + 2 H+ + (R)-4'-Phosphopantothenoyl-L-cysteine in the cytosol. (R)-4'-Phosphopantothenate:L-cysteine ligase (EC 6.3.2.5), encoded by X794_RS01515. KEGG R04231.
- H+ + (R)-4'-Phosphopantothenoyl-L-cysteine → CO2 + Phosphopantetheine in the cytosol. N-[(R)-4'-Phosphopantothenoyl]-L-cysteine carboxy-lyase (EC 4.1.1.36), encoded by X794_RS01515. KEGG R03269.
- ATP + Phosphopantetheine ⇌ PPi + Dephospho-CoA in the cytosol. ATP:pantetheine-4'-phosphate adenylyltransferase (EC 2.7.7.3), encoded by X794_RS00780. KEGG R03035.
- ATP + Dephospho-CoA → ADP + CoA + H+ in the cytosol. ATP:dephospho-CoA 3'-phosphotransferase (EC 2.7.1.24), encoded by X794_RS05435 or X794_RS01435. KEGG R00130.
- ATP + L-Cysteine + 4-phosphopantothenate → PPi + AMP + 2 H+ + (R)-4'-Phosphopantothenoyl-L-cysteine in the cytosol. (R)-4'-Phosphopantothenate:L-cysteine ligase (EC 6.3.2.5, 6.3.2.51), encoded by X794_RS01515. KEGG R04230.
- NADP + Pantoate ⇌ NADPH + H+ + 2-Dehydropantoate in the cytosol. (R)-Pantoate:NADP+ 2-oxidoreductase (EC 1.1.1.169), encoded by X794_RS03570. KEGG R02472.
- H2O + 3-Methyl-2-oxobutanoate + 5-10-Methylenetetrahydrofolate ⇌ Tetrahydrofolate + 2-Dehydropantoate in the cytosol. 5,10-Methylenetetrahydrofolate:3-methyl-2-oxobutanoate hydroxymethyltransferase (EC 2.1.2.11), encoded by X794_RS03145. KEGG R01226.
- NADPH + H+ + ALCTT ⇌ NADP + 2,3-Dihydroxy-isovalerate in the cytosol. 2,3-Dihydroxy-3-methylbutanoate:NADP+ oxidoreductase (isomerizing) (EC 1.1.1.86), encoded by X794_RS03570. KEGG R03051.
- 2,3-Dihydroxy-isovalerate → H2O + 3-Methyl-2-oxobutanoate in the cytosol. 2,3-Dihydroxy-3-methylbutanoate hydro-lyase (EC 4.2.1.9), encoded by X794_RS03585. KEGG R01209.

Genes: X794_RS01515, X794_RS03585, X794_RS05435, X794_RS01435, X794_RS00780, X794_RS01590, X794_RS01510, X794_RS03570, X794_RS03145